EMBL GEMs Johnsonella ignava ATCC 51276: Purine and Pyrimidine Biosynthesis
Organism: Johnsonella ignava ATCC 51276
21 reactions and 20 genes.
The model file names no subsystems; reactions are grouped by the subsystem or pathway that their identifiers have in BiGG, VMH, KEGG or MetaCyc, so a group may be only a fragment of its pathway.

reaction | equation | compartment | EC | gene rule | PMID
Adenylosuccinate synthase | L-Aspartate + GTP + IMP => N6-(1,2-Dicarboxyethyl)-AMP + GDP + 2 H+ + Phosphate | cytosol | 6.3.4.4 | WP_005539910.1 | -
Adenylsuccinate lyase | N6-(1,2-Dicarboxyethyl)-AMP <=> AMP + Fumarate | cytosol | 4.3.2.2 | WP_005539909.1 | -
Adenylosuccinate lyase | (S)-2-[5-Amino-1-(5-phospho-D-ribosyl)imidazole-4-carboxamido]succinate <=> 5-Amino-1-(5-Phospho-D-ribosyl)imidazole-4-carboxamide + Fumarate | cytosol | 4.3.2.2 | WP_005539909.1 | -
Phosphoribosylaminoimidazolecarboxamide formyltransferase | 10-Formyltetrahydrofolate + 5-Amino-1-(5-Phospho-D-ribosyl)imidazole-4-carboxamide <=> 5-Formamido-1-(5-phospho-D-ribosyl)imidazole-4-carboxamide + 5,6,7,8-Tetrahydrofolate | cytosol | 2.1.2.3 | WP_005540128.1 | -
IMP cyclohydrolase | H2O + IMP <=> 5-Formamido-1-(5-phospho-D-ribosyl)imidazole-4-carboxamide | cytosol | 3.5.4.10 | WP_005540128.1 | -
Phosphoribosylglycinamide formyltransferase | 10-Formyltetrahydrofolate + N1-(5-Phospho-D-ribosyl)glycinamide <=> N2-Formyl-N1-(5-phospho-D-ribosyl)glycinamide + H+ + 5,6,7,8-Tetrahydrofolate | cytosol | 2.1.2.2 | WP_005541612.1 | -
Phosphoribosylformylglycinamidine synthase | ATP + N2-Formyl-N1-(5-phospho-D-ribosyl)glycinamide + L-Glutamine + H2O => ADP + 2-(Formamido)-N1-(5-phospho-D-ribosyl)acetamidine + L-Glutamate + H+ + Phosphate | cytosol | 6.3.5.3 | WP_005539406.1 | -
Phosphoribosylaminoimidazole synthase | ATP + 2-(Formamido)-N1-(5-phospho-D-ribosyl)acetamidine => ADP + 5-amino-1-(5-phospho-D-ribosyl)imidazole + 2 H+ + Phosphate | cytosol | 6.3.3.1 | WP_005541613.1 | -
Phosphoribosylaminoimidazole carboxylase | 5-amino-1-(5-phospho-D-ribosyl)imidazole + ATP + Bicarbonate => 5-phosphoribosyl-5-carboxyaminoimidazole + ADP + H+ + Phosphate | cytosol | 6.3.4.18 | WP_005540906.1 | -
Phosphoribosylaminoimidazole carboxylase (mutase rxn) | 5-amino-1-(5-phospho-D-ribosyl)imidazole-4-carboxylate <=> 5-phosphoribosyl-5-carboxyaminoimidazole | cytosol | 5.4.99.18 | WP_005540906.1 | -
Aspartate carbamoyltransferase | L-Aspartate + Carbamoyl phosphate => N-Carbamoyl-L-aspartate + H+ + Phosphate | cytosol | 2.1.3.2 | WP_005539137.1 and WP_005539139.1 | -
Dihydroorotase | (S)-Dihydroorotate + H2O <=> N-Carbamoyl-L-aspartate + H+ | cytosol | 3.5.2.3 | WP_040882471.1 | -
Dihydoorotic acid dehydrogenase  irreversible | (S)-Dihydroorotate + O2 => Hydrogen peroxide + Orotate | cytosol | 1.3.99.11 | WP_005541622.1 and WP_005541623.1 | -
Orotate phosphoribosyltransferase | Orotidine 5'-phosphate + Diphosphate <=> Orotate + 5-Phospho-alpha-D-ribose 1-diphosphate | cytosol | 2.4.2.10 | WP_040882829.1 | -
Glutamine phosphoribosyldiphosphate amidotransferase | L-Glutamine + H2O + 5-Phospho-alpha-D-ribose 1-diphosphate => L-Glutamate + Diphosphate + 5-Phospho-beta-D-ribosylamine | cytosol | 2.4.2.14 | WP_005540284.1 | -
Phosphoribosylglycinamide synthase | ATP + Glycine + 5-Phospho-beta-D-ribosylamine <=> ADP + N1-(5-Phospho-D-ribosyl)glycinamide + H+ + Phosphate | cytosol | 6.3.4.13 | WP_005541610.1 | -
IMP dehydrogenase | H2O + IMP + Nicotinamide adenine dinucleotide => H+ + Nicotinamide adenine dinucleotide - reduced + Xanthosine 5'-phosphate | cytosol | 1.1.1.205 | WP_005539825.1 | -
GMP synthase | ATP + L-Glutamine + H2O + Xanthosine 5'-phosphate => AMP + L-Glutamate + GMP + 2 H+ + Diphosphate | cytosol | 6.3.5.2 | WP_040882003.1 | -
Guanylate kinase  GMPdATP | DATP + GMP <=> DADP + GDP | cytosol | 2.7.4.8 | WP_005540093.1 | -
Orotidine-5'-phosphate decarboxylase | H+ + Orotidine 5'-phosphate => CO2 + UMP | cytosol | 4.1.1.23 | WP_005541624.1 | -
Phosphoribosylaminoimidazolesuccinocarboxamide synthase | 5-amino-1-(5-phospho-D-ribosyl)imidazole-4-carboxylate + L-Aspartate + ATP => (S)-2-[5-Amino-1-(5-phospho-D-ribosyl)imidazole-4-carboxamido]succinate + ADP + H+ + Phosphate | cytosol | 6.3.2.6 | WP_005539908.1 | -